A KEGG organism pathway
Organism: Sinocyclocheilus rhinocerous (Eukaryotes > Animals > Fishes > Cypriniformes) (part 14 of 15)
Derived from the reference map by orthology, which does not show that the pathway is active here.

Further reactions:
Protein N6,N6-dimethyl-L-lysine <=> Protein N6,N6,N6-trimethyl-L-lysine. S-Adenosyl-L-methionine + Protein N6,N6-dimethyl-L-lysine <=> S-Adenosyl-L-homocysteine + Protein N6,N6,N6-trimethyl-L-lysine (R04867, EC 2.1.1.354, 2.1.1.355, 2.1.1.356, 2.1.1.359, 2.1.1.360, 2.1.1.366, 2.1.1.60). Catalysed by [histone H3]-lysine4 N-trimethyltransferase ASH1L: 107707165, 107724081, ash1l, 107743194; [histone H3]-lysine4 N-trimethyltransferase MLL1: 107718271, 107743706; [histone H3]-lysine4 N-trimethyltransferase MLL2: kmt2d, 107716211; [histone H3]-lysine4 N-trimethyltransferase MLL3: 107709778, 107711680, 107727489, 107755698; [histone H3]-lysine4 N-trimethyltransferase MLL5: kmt2e, 107755882; [histone H3]-lysine9 N-trimethyltransferase SUV39H: suv39h1b, 107711921, suv39h1a; [histone H3]-lysine9 N-trimethyltransferase EHMT: 107706570, ehmt1a, 107736883, 107739706, 107751678, 107757960; [histone H3]-N6,N6-dimethyl-lysine9 N-methyltransferase: setdb1b (107717459), 107723461, 107724106, 107739578; [histone H3]-lysine4 N-trimethyltransferase SETD1: 107729457, 107737760, 107753154, setd1ba; [histone H3]-lysine36 N-trimethyltransferase: 107743179, 107752833; [histone H3]-lysine36 N-dimethyltransferase NSD2: 107747575; [histone H3]-lysine4 N-dimethyltransferase / [histone H3]-lysine27 N-dimethyltransferase: 107705078, nsd3; [histone H3]-lysine4/36 N-trimethyltransferase SMYD: 107707324, 107712675, smyd3, 107729232, smyd2b, 107733184, smyd1a, 107752785; [histone H3]-lysine79 N-trimethyltransferase: 107719574, 107729667; [histone H3]-lysine27 N-trimethyltransferase EZH2: ezh2, 107741938; [histone H3]-lysine9 N-trimethyltransferase PRDM2: 107711945, 107717533, 107727828, 107749449; [histone H3]-lysine4 N-trimethyltransferase MLL4: 107724085, 107739503, 107745205, 107747652; [histone H3]-lysine36 N-dimethyltransferase NSD1: 107707133, 107732327, 107749737, 107750369; [histone H3]-lysine27 N-trimethyltransferase EZH1: 107720007, 107721487; [histone H3]-lysine9 N-trimethyltransferase SETDB2: setdb2; calmodulin-lysine N-methyltransferase: 107711417, camkmt; [histone H3]-lysine4 N-trimethyltransferase PRDM7/9: 107713071, 107741704.
Glutaminyl-tRNA <=> L-Glutamyl-tRNA(Gln). Glutaminyl-tRNA + L-Glutamate + Orthophosphate + ADP <=> L-Glutamyl-tRNA(Gln) + L-Glutamine + ATP + H2O (R03905, EC 6.3.5.7). Catalysed by aspartyl-tRNA(Asn)/glutamyl-tRNA(Gln) amidotransferase subunit A: qrsl1 (107716014); aspartyl-tRNA(Asn)/glutamyl-tRNA(Gln) amidotransferase subunit B: gatb (107745869); aspartyl-tRNA(Asn)/glutamyl-tRNA(Gln) amidotransferase subunit C: 107741226, 107752156.
Chondroitin <=> Dermatan (R04104, EC 5.1.3.19). Catalysed by chondroitin-glucuronate 5-epimerase: 107714854, 107728919, 107749957, 107749961, dse (107750401), 107754999, 107757188.
3-Hydroxyisovaleryl-CoA <=> 3-Methylcrotonyl-CoA. 3-Hydroxyisovaleryl-CoA <=> 3-Methylcrotonyl-CoA + H2O (R04137, EC 4.2.1.17). Catalysed by enoyl-CoA hydratase: 107725439, echs1; enoyl-CoA hydratase / 3-hydroxyacyl-CoA dehydrogenase / 3,2-trans-enoyl-CoA isomerase: ehhadh; enoyl-CoA hydratase / long-chain 3-hydroxyacyl-CoA dehydrogenase: 107721447, 107741851, 107752738.
2-Acyl-1-alkyl-sn-glycero-3-phosphate <=> 1-Alkyl-2-acylglycerol. 2-Acyl-1-alkyl-sn-glycero-3-phosphate + H2O <=> 1-Alkyl-2-acylglycerol + Orthophosphate (R04162, EC 3.1.3.4). Catalysed by phospholipid phosphatase: 107711217, 107712504, 107712879, 107713274, 107713693, 107716555, 107719563, 107726877, 107729714, 107729984, plpp1a, 107744960.
Globoside <=> alpha-D-Galactosyl-(1->4)-beta-D-galactosyl-(1->4)-beta-D-glucosyl-(1<->1)-ceramide. alpha-D-Galactosyl-(1->4)-beta-D-galactosyl-(1->4)-beta-D-glucosyl-(1<->1)-ceramide + N-Acetyl-D-galactosamine <=> Globoside + H2O (R04184, EC 3.2.1.52). Catalysed by hexosaminidase: 107718643, hexa, 107757500.
alpha-D-Galactosyl-(1->4)-beta-D-galactosyl-(1->4)-beta-D-glucosyl-(1<->1)-ceramide <=> Lactosylceramide. alpha-D-Galactosyl-(1->4)-beta-D-galactosyl-(1->4)-beta-D-glucosyl-(1<->1)-ceramide + H2O <=> D-Galactose + Lactosylceramide (R03618, EC 3.2.1.22). Catalysed by alpha-galactosidase: gla.
(2S,3S)-3-Hydroxy-2-methylbutanoyl-CoA <=> 2-Methylacetoacetyl-CoA. (2S,3S)-3-Hydroxy-2-methylbutanoyl-CoA + NAD+ <=> 2-Methylacetoacetyl-CoA + NADH + H+ (R04203, EC 1.1.1.178, 1.1.1.35). Catalysed by 3-hydroxyacyl-CoA dehydrogenase: 107729339, hadh; enoyl-CoA hydratase / 3-hydroxyacyl-CoA dehydrogenase / 3,2-trans-enoyl-CoA isomerase: ehhadh; 3-hydroxyacyl-CoA dehydrogenase / 3-hydroxy-2-methylbutyryl-CoA dehydrogenase: 107737644, hsd17b10 (107741341).
(2S,3S)-3-Hydroxy-2-methylbutanoyl-CoA <=> 2-Methylbut-2-enoyl-CoA. (2S,3S)-3-Hydroxy-2-methylbutanoyl-CoA <=> 2-Methylbut-2-enoyl-CoA + H2O (R04204, EC 4.2.1.17). Catalysed by enoyl-CoA hydratase: 107725439, echs1; enoyl-CoA hydratase / 3-hydroxyacyl-CoA dehydrogenase / 3,2-trans-enoyl-CoA isomerase: ehhadh; enoyl-CoA hydratase / long-chain 3-hydroxyacyl-CoA dehydrogenase: 107721447, 107741851, 107752738.
2-Methylbut-2-enoyl-CoA <=> (S)-2-Methylbutanoyl-CoA. (S)-2-Methylbutanoyl-CoA + Acceptor <=> 2-Methylbut-2-enoyl-CoA + Reduced acceptor (R03172, EC 1.3.8.1, 1.3.8.5, 1.3.8.7). Catalysed by butyryl-CoA dehydrogenase: 107741687, 107758629; acyl-CoA dehydrogenase: acadm; short-chain 2-methylacyl-CoA dehydrogenase: acadsb.
2-Aminoethylphosphonate <=> CMP-2-aminoethylphosphonate. CTP + 2-Aminoethylphosphonate <=> Diphosphate + CMP-2-aminoethylphosphonate (R04247, EC 2.7.7.14). Catalysed by ethanolamine-phosphate cytidylyltransferase: 107729574, 107745976, 107755133, 107756034.
CMP-2-aminoethylphosphonate <=> Diacylglyceryl-2-aminoethylphosphonate. CMP-2-aminoethylphosphonate + 1,2-Diacyl-sn-glycerol <=> CMP + Diacylglyceryl-2-aminoethylphosphonate (R04920, EC 2.7.8.1). Catalysed by ethanolaminephosphotransferase: 107708808, 107756381; choline/ethanolamine phosphotransferase: 107720813, 107725317, cept1b.
trans-3-Hydroxy-L-proline <=> 1-Pyrroline-2-carboxylate. trans-3-Hydroxy-L-proline <=> 1-Pyrroline-2-carboxylate + H2O (R04374, EC 4.2.1.77). Catalysed by trans-L-3-hydroxyproline dehydratase: 107755210.
1-(1-Alkenyl)-sn-glycero-3-phosphoethanolamine <=> O-1-Alk-1-enyl-2-acyl-sn-glycero-3-phosphoethanolamine. Acyl-CoA + 1-(1-Alkenyl)-sn-glycero-3-phosphoethanolamine <=> CoA + O-1-Alk-1-enyl-2-acyl-sn-glycero-3-phosphoethanolamine (R04413, EC 2.3.1.121). Catalysed by lysophospholipid acyltransferase: lpcat4.
O-1-Alk-1-enyl-2-acyl-sn-glycero-3-phosphoethanolamine <=> 1-Alkyl-2-acylglycerophosphoethanolamine. 1-Alkyl-2-acylglycerophosphoethanolamine + 2 Ferrocytochrome b5 + Oxygen + 2 H+ <=> O-1-Alk-1-enyl-2-acyl-sn-glycero-3-phosphoethanolamine + 2 Ferricytochrome b5 + 2 H2O (R04571, EC 1.14.19.77). Catalysed by plasmanylethanolamine desaturase: 107711858, peds1a (107738740), 107740306, 107751443.
O-1-Alk-1-enyl-2-acyl-sn-glycero-3-phosphoethanolamine <=> 1-Alkenyl-2-acylglycerol. O-1-Alk-1-enyl-2-acyl-sn-glycero-3-phosphoethanolamine + CMP <=> 1-Alkenyl-2-acylglycerol + CDP-ethanolamine (R07384, EC 2.7.8.1). Catalysed by ethanolaminephosphotransferase: 107708808, 107756381; choline/ethanolamine phosphotransferase: 107720813, 107725317, cept1b.
O-1-Alk-1-enyl-2-acyl-sn-glycero-3-phosphoethanolamine <=> 2-Acyl-1-(1-alkenyl)-sn-glycero-3-phosphate. O-1-Alk-1-enyl-2-acyl-sn-glycero-3-phosphoethanolamine + H2O <=> 2-Acyl-1-(1-alkenyl)-sn-glycero-3-phosphate + Ethanolamine (R07385, EC 3.1.4.4). Catalysed by phospholipase D1/2: 107721916, pld1a, 107725836, 107732503, 107734122, 107746406, 107748618; phospholipase D3/4: pld4, 107717615, 107727695.
Phosphatidylinositol-3,4,5-trisphosphate <=> 1-Phosphatidyl-D-myo-inositol 4,5-bisphosphate. Phosphatidylinositol-3,4,5-trisphosphate + H2O <=> 1-Phosphatidyl-D-myo-inositol 4,5-bisphosphate + Orthophosphate (R04513, EC 3.1.3.67). Catalysed by phosphatidylinositol-3,4,5-trisphosphate 3-phosphatase and dual-specificity protein phosphatase PTEN: ptena, 107716233, 107724682, 107744570, ptenb.
Phosphatidylinositol-3,4,5-trisphosphate <=> 1-Phosphatidyl-D-myo-inositol 4,5-bisphosphate. ATP + 1-Phosphatidyl-D-myo-inositol 4,5-bisphosphate <=> ADP + Phosphatidylinositol-3,4,5-trisphosphate (R04545, EC 2.7.1.153). Catalysed by phosphatidylinositol-4,5-bisphosphate 3-kinase catalytic subunit alpha/beta/delta: 107708832, pik3ca (107718208), 107718809, 107719529, 107726123, 107747314; phosphatidylinositol-4,5-bisphosphate 3-kinase catalytic subunit gamma: 107705338, 107712701, 107718546.
D-Galactosyl-N-acetyl-D-galactosaminyl-(N-acetylneuraminyl)-D-galactosyl-D-glucosylceramide <=> N-Acetyl-D-galactosaminyl-(N-acetylneuraminyl)-D-galactosyl-D-glucosylceramide. D-Galactosyl-N-acetyl-D-galactosaminyl-(N-acetylneuraminyl)-D-galactosyl-D-glucosylceramide + H2O <=> N-Acetyl-D-galactosaminyl-(N-acetylneuraminyl)-D-galactosyl-D-glucosylceramide + D-Galactose (R04633, EC 3.2.1.23). Catalysed by beta-galactosidase: glb1.
N-Acetyl-D-galactosaminyl-(N-acetylneuraminyl)-D-galactosyl-D-glucosylceramide <=> GM3. N-Acetyl-D-galactosaminyl-(N-acetylneuraminyl)-D-galactosyl-D-glucosylceramide + H2O <=> GM3 + N-Acetyl-D-galactosamine (R04586, EC 3.2.1.52). Catalysed by hexosaminidase: 107718643, hexa, 107757500.
GM3 <=> Lactosylceramide. Lactosylceramide + N-Acetylneuraminate <=> GM3 + H2O (R03491, EC 3.2.1.18). Catalysed by sialidase-1: 107711305, 107711321, 107754787, 107754788; sialidase-2/3/4: 107706460, 107706529, 107718986, 107718989, neu3.3, neu3.2, neu4.
21-Deoxycortisol <=> 11beta-Hydroxyprogesterone. 21-Deoxycortisol + [Oxidized NADPH---hemoprotein reductase] + H2O <=> 11beta-Hydroxyprogesterone + [Reduced NADPH---hemoprotein reductase] + Oxygen (R04852, EC 1.14.14.19). Catalysed by steroid 17alpha-monooxygenase / 17alpha-hydroxyprogesterone deacetylase: 107707716, cyp17a2.
5-Hydroxyindoleacetaldehyde <=> 5-Hydroxyindoleacetate. 5-Hydroxyindoleacetaldehyde + NAD+ + H2O <=> 5-Hydroxyindoleacetate + H+ + NADH (R04903, EC 1.2.1.3). Catalysed by aldehyde dehydrogenase (NAD+): 107713209, 107717251, 107728351, aldh3a2a, 107729490, aldh16a1, 107731974, 107740012; aldehyde dehydrogenase family 9 member A1: aldh9a1b, 107731138, 107745793; aldehyde dehydrogenase family 7 member A1: aldh7a1.
5-Hydroxyindoleacetaldehyde <=> 5-Hydroxyindoleacetate. 5-Hydroxyindoleacetaldehyde + Oxygen + H2O <=> 5-Hydroxyindoleacetate + Hydrogen peroxide (R04904, EC 1.2.3.1). Catalysed by aldehyde oxidase: 107739315, aox6.
5-Hydroxykynurenamine <=> 4,6-Dihydroxyquinoline. 5-Hydroxykynurenamine + H2O + Oxygen <=> 4,6-Dihydroxyquinoline + Ammonia + Hydrogen peroxide + H2O (R04908, EC 1.4.3.4). Catalysed by monoamine oxidase: 107720686, 107730423, maoa, 107756728.
5-Hydroxykynurenamine <=> 5-Hydroxykynurenine. 5-Hydroxykynurenamine + CO2 <=> 5-Hydroxykynurenine (R04909, EC 4.1.1.28). Catalysed by aromatic-L-amino-acid/L-tryptophan decarboxylase: 107746968, 107751878.
Se-Methyl-L-selenocysteine <=> Methaneselenol. Se-Methyl-L-selenocysteine + H2O <=> Pyruvate + Ammonia + Methaneselenol (R09366, EC 4.4.1.1, 4.4.1.13). Catalysed by kynurenine---oxoglutarate transaminase / cysteine-S-conjugate beta-lyase / glutamine---phenylpyruvate transaminase: 107726298, 107731000, 107749986; cystathionine gamma-lyase: cth, 107726514.
L-Selenocystathionine <=> Selenohomocysteine. L-Selenocystathionine + H2O <=> Selenohomocysteine + Ammonia + Pyruvate (R04941, EC 4.4.1.13). Catalysed by kynurenine---oxoglutarate transaminase / cysteine-S-conjugate beta-lyase / glutamine---phenylpyruvate transaminase: 107726298, 107731000, 107749986.
Selenohomocysteine <=> L-Selenomethionine. Selenohomocysteine + 5-Methyltetrahydropteroyltri-L-glutamate <=> L-Selenomethionine + Tetrahydropteroyltri-L-glutamate (R09365, EC 2.1.1.13). Catalysed by 5-methyltetrahydrofolate--homocysteine methyltransferase: mtr.
L-Selenomethionine <=> Methaneselenol. L-Selenomethionine + H2O <=> Methaneselenol + Ammonia + 2-Oxobutanoate (R04770, EC 4.4.1.1). Catalysed by cystathionine gamma-lyase: cth, 107726514.
L-Selenomethionine <=> Selenomethionyl-tRNA(Met). ATP + L-Selenomethionine + tRNA(Met) <=> AMP + Diphosphate + Selenomethionyl-tRNA(Met) (R04773, EC 6.1.1.10). Catalysed by methionyl-tRNA synthetase: mars1 (107734606), mars2 (107756694), 107758175.
D-Urobilinogen <=> Bilirubin beta-diglucuronide. Bilirubin beta-diglucuronide + 2 H2O + 3 Reduced acceptor <=> D-Urobilinogen + 2 D-Glucuronate + 3 Acceptor (R04979, EC 3.2.1.31). Catalysed by beta-glucuronidase: 107719352, 107734369.
GA1 <=> GA2. GA1 + H2O <=> GA2 + D-Galactose (R05112, EC 3.2.1.23). Catalysed by beta-galactosidase: glb1.
GA2 <=> Lactosylceramide. GA2 + H2O <=> Lactosylceramide + N-Acetyl-D-galactosamine (R03492, EC 3.2.1.52). Catalysed by hexosaminidase: 107718643, hexa, 107757500.
trans-3-Chloroacrylic acid <=> trans-3-Chloroallyl aldehyde. trans-3-Chloroallyl aldehyde + H2O <=> trans-3-Chloroacrylic acid + 2 H+ (R05237, EC 1.2.1.3). Catalysed by aldehyde dehydrogenase (NAD+): 107713209, 107717251, 107728351, aldh3a2a, 107729490, aldh16a1, 107731974, 107740012.
trans-3-Chloroallyl aldehyde <=> trans-3-Chloro-2-propene-1-ol. trans-3-Chloro-2-propene-1-ol + NAD+ <=> trans-3-Chloroallyl aldehyde + NADH + H+ (R05233, EC 1.1.1.1). Catalysed by S-(hydroxymethyl)glutathione dehydrogenase / alcohol dehydrogenase: 107723801, 107730660, 107733735, adh5l, adh8b, 107747568, 107756510.
cis-3-Chloroacrylic acid <=> cis-3-Chloroallyl aldehyde. cis-3-Chloroallyl aldehyde + H2O <=> cis-3-Chloroacrylic acid + 2 H+ (R05238, EC 1.2.1.3). Catalysed by aldehyde dehydrogenase (NAD+): 107713209, 107717251, 107728351, aldh3a2a, 107729490, aldh16a1, 107731974, 107740012.
cis-3-Chloroallyl aldehyde <=> cis-3-Chloro-2-propene-1-ol. cis-3-Chloro-2-propene-1-ol + NAD+ <=> cis-3-Chloroallyl aldehyde + NADH + H+ (R05234, EC 1.1.1.1). Catalysed by S-(hydroxymethyl)glutathione dehydrogenase / alcohol dehydrogenase: 107723801, 107730660, 107733735, adh5l, adh8b, 107747568, 107756510.
Chloroacetic acid <=> Chloroacetaldehyde. Chloroacetaldehyde + NAD+ + H2O <=> Chloroacetic acid + NADH + H+ (R05286, EC 1.2.1.3). Catalysed by aldehyde dehydrogenase (NAD+): 107713209, 107717251, 107728351, aldh3a2a, 107729490, aldh16a1, 107731974, 107740012.
cis-2-Chloro-4-carboxymethylenebut-2-en-1,4-olide <=> 2-Chloromaleylacetate. cis-2-Chloro-4-carboxymethylenebut-2-en-1,4-olide + H2O <=> 2-Chloromaleylacetate (R05511, EC 3.1.1.45). Catalysed by carboxymethylenebutenolidase: cmbl, 107741841.
Reduced riboflavin <=> Riboflavin. Reduced riboflavin + NADP+ <=> Riboflavin + NADPH + H+ (R05707, EC 1.5.1.30). Catalysed by biliverdin reductase / flavin reductase: blvrb.
1-Phosphatidyl-1D-myo-inositol 3,5-bisphosphate <=> 1-Phosphatidyl-1D-myo-inositol 3-phosphate. ATP + 1-Phosphatidyl-1D-myo-inositol 3-phosphate <=> ADP + 1-Phosphatidyl-1D-myo-inositol 3,5-bisphosphate (R05802, EC 2.7.1.150). Catalysed by 1-phosphatidylinositol-3-phosphate 5-kinase: 107719798, 107731754.
Sialyl-Tn antigen <=> Tn antigen. CMP-N-acetylneuraminate + Tn antigen <=> CMP + Sialyl-Tn antigen (R05911, EC 2.4.3.3). Catalysed by alpha-N-acetylgalactosaminide alpha-2,6-sialyltransferase (sialyltransferase 7A): st6galnac1.2, 107721986, 107734167, 107734198.
GT1aalpha <=> GD1a. CMP-N-acetylneuraminate + GD1a <=> CMP + GT1aalpha (R05945). Catalysed by N-acetylgalactosaminide alpha-2,6-sialyltransferase (sialyltransferase 7F): st6galnac6 (107737197).
GQ1balpha <=> GT1b. CMP-N-acetylneuraminate + GT1b <=> CMP + GQ1balpha (R05951). Catalysed by N-acetylgalactosaminide alpha-2,6-sialyltransferase (sialyltransferase 7F): st6galnac6.
GD1a <=> GM1b. CMP-N-acetylneuraminate + GM1b <=> CMP + GD1a (R05959, EC 2.4.3.7). Catalysed by N-acetylgalactosaminide alpha-2,6-sialyltransferase (sialyltransferase 7C): st6galnac3; N-acetylgalactosaminide alpha-2,6-sialyltransferase (sialyltransferase 7D): 107705960, 107737196; N-acetylgalactosaminide alpha-2,6-sialyltransferase (sialyltransferase 7E): 107708707, 107710911, 107743856, 107751866; N-acetylgalactosaminide alpha-2,6-sialyltransferase (sialyltransferase 7F): st6galnac6.
Forssman antigen <=> Globoside. UDP-N-acetyl-D-galactosamine + Globoside <=> UDP + Forssman antigen (R05965, EC 2.4.1.88). Catalysed by globoside alpha-N-acetylgalactosaminyltransferase: 107726394, 107732598, gbgt1l1, 107747816, 107747818, 107747827.
Forssman antigen <=> Globoside. H2O + Forssman antigen <=> N-Acetyl-D-galactosamine + Globoside (R05966, EC 3.2.1.49). Catalysed by alpha-N-acetylgalactosaminidase: naga (107758144).
Sialyl-3-paragloboside <=> IV3NeuAc,III3Fuc-nLc4Cer. GDP-L-fucose + Sialyl-3-paragloboside <=> GDP + IV3NeuAc,III3Fuc-nLc4Cer (R06075, EC 2.4.1.-). Catalysed by galactoside alpha-1,3-fucosyltransferase 7: fut7 (107730704), fut7 (107736874), 107744472.
Type IA glycolipid <=> IV2Fuc-Lc4Cer. UDP-N-acetyl-D-galactosamine + IV2Fuc-Lc4Cer <=> UDP + Type IA glycolipid (R06167, EC 2.4.1.40). Catalysed by histo-blood group ABO system transferase: 107747826, 107747839.
L-Allothreonine <=> Glycine. L-Allothreonine <=> Glycine + Acetaldehyde (R06171, EC 4.1.2.48). Catalysed by threonine aldolase: 107722240.
Type II A antigen <=> IV2Fuc-nLc4Cer. UDP-N-acetyl-D-galactosamine + IV2Fuc-nLc4Cer <=> UDP + Type II A antigen (R06187, EC 2.4.1.40). Catalysed by histo-blood group ABO system transferase: 107747826, 107747839.
Type IIIH glycolipid <=> Type IIIA glycolipid. UDP-N-acetyl-D-galactosamine + Type IIIH glycolipid <=> UDP + Type IIIA glycolipid (R06197, EC 2.4.1.40). Catalysed by histo-blood group ABO system transferase: 107747826, 107747839.
20-HETE <=> Arachidonate. Arachidonate + [Reduced NADPH---hemoprotein reductase] + Oxygen <=> 20-HETE + [Oxidized NADPH---hemoprotein reductase] + H2O (R07041, EC 1.14.14.80). Catalysed by long-chain fatty acid omega-monooxygenase: 107729355, 107756983.
11H-14,15-EETA <=> 15(S)-HPETE. 15(S)-HPETE <=> 11H-14,15-EETA (R07043, EC 1.14.14.1). Catalysed by cytochrome P450 family 2 subfamily J: 107737305.
15(S)-HPETE <=> (15S)-15-Hydroxy-5,8,11-cis-13-trans-eicosatetraenoate. 2 Glutathione + 15(S)-HPETE <=> Glutathione disulfide + (15S)-15-Hydroxy-5,8,11-cis-13-trans-eicosatetraenoate + H2O (R07035, EC 1.11.1.12). Catalysed by phospholipid-hydroperoxide glutathione peroxidase: 107723219, 107739954.
15(S)-HPETE <=> 15H-11,12-EETA (R07042, EC 1.14.14.1). Catalysed by cytochrome P450 family 2 subfamily J: 107737305.
15H-11,12-EETA <=> 11,12,15-THETA. 15H-11,12-EETA + H2O <=> 11,12,15-THETA (R07044, EC 1.14.14.1). Catalysed by cytochrome P450 family 2 subfamily J: 107737305.
11H-14,15-EETA <=> 11,14,15-THETA. 11H-14,15-EETA + H2O <=> 11,14,15-THETA (R07045, EC 1.14.14.1). Catalysed by cytochrome P450 family 2 subfamily J: 107737305.
19(S)-HETE <=> Arachidonate. Arachidonate + [Reduced NADPH---hemoprotein reductase] + Oxygen <=> 19(S)-HETE + [Oxidized NADPH---hemoprotein reductase] + H2O (R07046, EC 1.14.14.1, 1.14.14.80). Catalysed by cytochrome P450 family 2 subfamily J: 107737305; long-chain fatty acid omega-monooxygenase: 107729355, 107756983.
9(10)-EpOME <=> Linoleate. Linoleate + Oxygen + NADPH + H+ <=> 9(10)-EpOME + NADP+ + H2O (R07055, EC 1.14.14.1). Catalysed by cytochrome P450 family 2 subfamily J: 107737305; cytochrome P450 family 3 subfamily A: 107720069, 107740699, 107748444, 107748668, cyp3a65.
12(13)-EpOME <=> Linoleate. Linoleate + Oxygen + NADPH + H+ <=> 12(13)-EpOME + NADP+ + H2O (R07056, EC 1.14.14.1). Catalysed by cytochrome P450 family 2 subfamily J: 107737305; cytochrome P450 family 3 subfamily A: 107720069, 107740699, 107748444, 107748668, cyp3a65.
1-(1-Alkenyl)-sn-glycero-3-phosphoethanolamine <=> O-1-Alk-1-enyl-2-acyl-sn-glycero-3-phosphoethanolamine. O-1-Alk-1-enyl-2-acyl-sn-glycero-3-phosphoethanolamine + H2O <=> 1-(1-Alkenyl)-sn-glycero-3-phosphoethanolamine + Carboxylate (R07379, EC 3.1.1.4). Catalysed by secretory phospholipase A2: 107706757, pla2g3, pla2g12b, 107727130, 107736597, pla2g10, 107752378, 107753147, 107753148, 107754746, 107758694, pla2g12a; phospholipase B1, membrane-associated: 107715939, 107721335, 107721878; cytosolic phospholipase A2: 107714036, 107714044, 107714054, 107715676, 107717062, 107717115, 107718137, 107719348, 107719349, 107722605, 107726419, 107732366, 107733547, 107733548, pla2g4c; calcium-independent phospholipase A2: 107717654, pla2g6; HRAS-like suppressor 3: 107730056, 107730656, 107741629, 107756446, 107756493.
1-(1-Alkenyl)-sn-glycero-3-phosphoethanolamine <=> 1-(1-Alkenyl)-sn-glycerol. 1-(1-Alkenyl)-sn-glycero-3-phosphoethanolamine + H2O <=> 1-(1-Alkenyl)-sn-glycerol + Ethanolamine phosphate (R07380, EC 3.1.4.-). Catalysed by ectonucleotide pyrophosphatase/phosphodiesterase family member 6: enpp6 (107710454), 107716039.
1-(1-Alkenyl)-sn-glycero-3-phosphoethanolamine <=> 1-(1-Alkenyl)-sn-glycero-3-phosphate. 1-(1-Alkenyl)-sn-glycero-3-phosphoethanolamine + H2O <=> 1-(1-Alkenyl)-sn-glycero-3-phosphate + Ethanolamine (R07388, EC 3.1.4.39). Catalysed by ectonucleotide pyrophosphatase/phosphodiesterase family member 2: 107714761, 107745056, 107757440; lysophospholipase D: gdpd3b (107708975), 107716312, gdpd1 (107727933), 107729175, 107755582.
4-Fluoromuconolactone <=> 2-Maleylacetate. 4-Fluoromuconolactone + H2O <=> 2-Maleylacetate + Hydrofluoric acid (R08121, EC 3.1.1.45). Catalysed by carboxymethylenebutenolidase: cmbl, 107741841.
9-cis-Retinol <=> 9-cis-Retinal. 9-cis-Retinol + NAD+ <=> 9-cis-Retinal + NADH + H+ (R08382, EC 1.1.1.315). Catalysed by 11-cis-retinol dehydrogenase / 3alpha-hydroxysteroid dehydrogenase: 107736472, rdh5.
9-cis-Retinal <=> 9-cis-Retinoic acid. 9-cis-Retinal + Oxygen + H2O <=> 9-cis-Retinoic acid + Hydrogen peroxide (R08384, EC 1.2.3.1). Catalysed by aldehyde oxidase: 107739315, aox6.
9-cis-Retinal <=> 9-cis-Retinoic acid. 9-cis-Retinal + NAD+ + H2O <=> 9-cis-Retinoic acid + NADH + H+ (R08385, EC 1.2.1.36). Catalysed by retinal dehydrogenase: 107741429, 107742307, 107750602, aldh1a3.
9-cis-Retinol <=> 9-cis-Retinal. 9-cis-Retinol + NADP+ <=> 9-cis-Retinal + NADPH + H+ (R08383, EC 1.1.1.-). Catalysed by retinol dehydrogenase 12: 107705384, crdh, 107712786, 107724212, 107727205, 107727210, rdh12l, 107732574, 107736172, 107741416, 107746919, 107756193, 107758290.
Allopregnanolone <=> 5alpha-Pregnane-3alpha,17alpha-diol-20-one. Allopregnanolone + [Reduced NADPH---hemoprotein reductase] + Oxygen <=> 5alpha-Pregnane-3alpha,17alpha-diol-20-one + [Oxidized NADPH---hemoprotein reductase] + H2O (R13213, EC 1.14.14.19). Catalysed by steroid 17alpha-monooxygenase / 17alpha-hydroxyprogesterone deacetylase: 107707716, cyp17a2.
N-Acetyl-D-galactosamine <=> N-Acetyl-alpha-D-galactosamine 1-phosphate. N-Acetyl-D-galactosamine + ATP <=> N-Acetyl-alpha-D-galactosamine 1-phosphate + ADP (R08967, EC 2.7.1.157). Catalysed by N-acetylgalactosamine kinase: galk2 (107712518), 107739099.
Links Long-chain acyl-CoA and CoA. Long-chain acyl-CoA + H2O <=> Long-chain fatty acid + CoA (R09450, EC 3.1.2.2). Catalysed by acyl-coenzyme A thioesterase 1/2/4: acot18, acot20; acyl-coenzyme A thioesterase THEM4: them4 (107749198); acyl-coenzyme A thioesterase 7: 107748973, 107754737.
Prostaglandin F2alpha <=> Prostaglandin H2. Thioredoxin + Prostaglandin H2 <=> Thioredoxin disulfide + Prostaglandin F2alpha (R09506, EC 1.11.1.20). Catalysed by prostamide/prostaglandin F2alpha synthase: prxl2b (107712975), 107756615.
FADH2 <=> FAD. FAD + NADPH + H+ <=> FADH2 + NADP+ (R09520, EC 1.5.1.30). Catalysed by biliverdin reductase / flavin reductase: blvrb.
Phosphatidylinositol-3,4,5-trisphosphate <=> 1-Phosphatidyl-1D-myo-inositol 3,4-bisphosphate. Phosphatidylinositol-3,4,5-trisphosphate + H2O <=> 1-Phosphatidyl-1D-myo-inositol 3,4-bisphosphate + Orthophosphate (R09827, EC 3.1.3.36, 3.1.3.86). Catalysed by inositol polyphosphate 5-phosphatase INPP5B/F: 107732728, 107744550, ocrl, inpp5b; phosphatidylinositol-3,4,5-trisphosphate 5-phosphatase 1: 107717933, 107752650; phosphatidylinositol-3,4,5-trisphosphate 5-phosphatase 2: inppl1a (107738283), 107744521, 107751986; inositol polyphosphate 5-phosphatase INPP5E: 107720240, 107731045; synaptojanin: 107718780, synj1.
Leukotriene C4 <=> Leukotriene D4. Leukotriene C4 + H2O <=> Leukotriene D4 + L-Glutamate (R09875, EC 3.4.19.14). Catalysed by gamma-glutamyltranspeptidase / glutathione hydrolase / leukotriene-C4 hydrolase: 107712462, 107712477, 107746206, ggt5a, ggt1a, ggt1b, 107758668.
2,3-Epoxymenaquinone <=> Menaquinol. 2,3-Epoxymenaquinone + Gla protein + H2O <=> Menaquinol + Gla protein precursor + CO2 + Oxygen (R09991, EC 4.1.1.90). Catalysed by vitamin K-dependent gamma-carboxylase: 107713363, 107744113.
2,3-Epoxymenaquinone <=> Menaquinone. 2,3-Epoxymenaquinone + Dithiothreitol <=> Menaquinone + Oxidized dithiothreitol + H2O (R09992, EC 1.17.4.4). Catalysed by vitamin-K-epoxide reductase (warfarin-sensitive): 107719344, 107719575, 107734370.
Linamarin <=> Acetone cyanohydrin. Linamarin + H2O <=> Acetone cyanohydrin + beta-D-Glucose (R10040, EC 3.2.1.21). Catalysed by beta-glucosidase: gba3.
N-Acetylaspartylglutamate <=> N-Acetyl-L-aspartate. ATP + N-Acetyl-L-aspartate + L-Glutamate <=> ADP + Orthophosphate + N-Acetylaspartylglutamate (R10678, EC 6.3.2.41). Catalysed by beta-citrylglutamate/N-acetylaspartylglutamate synthase: 107711947, 107717536.
Very-long-chain (3R)-3-hydroxyacyl-CoA <=> Very-long-chain 3-oxoacyl-CoA. Very-long-chain (3R)-3-hydroxyacyl-CoA + NADP+ <=> Very-long-chain 3-oxoacyl-CoA + NADPH + H+ (R10826, EC 1.1.1.330). Catalysed by 17beta-estradiol 17-dehydrogenase / very-long-chain 3-oxoacyl-CoA reductase: hsd17b12a, 107730274, 107734140, 107753600, hsd17b12b.
Very-long-chain (3R)-3-hydroxyacyl-CoA <=> Very-long-chain trans-2,3-dehydroacyl-CoA. Very-long-chain (3R)-3-hydroxyacyl-CoA <=> Very-long-chain trans-2,3-dehydroacyl-CoA + H2O (R10827, EC 4.2.1.134). Catalysed by very-long-chain (3R)-3-hydroxyacyl-CoA dehydratase: 107714306, hacd1 (107730169), hacd4 (107731874), 107738726, 107741899, hacd3 (107742880).
1-Phosphatidyl-1D-myo-inositol 3,5-bisphosphate <=> 1-Phosphatidyl-1D-myo-inositol 5-phosphate. 1-Phosphatidyl-1D-myo-inositol 3,5-bisphosphate + H2O <=> 1-Phosphatidyl-1D-myo-inositol 5-phosphate + Orthophosphate (R10928, EC 3.1.3.95). Catalysed by myotubularin: 107749798, 107750584; myotubularin-related protein 1/2: 107713197, 107727267, mtmr2 (107732604), 107747813, 107750582; myotubularin-related protein 3/4: 107715154, mtmr4 (107734350), 107734413, 107743064, 107745942, mtmr3 (107754413); myotubularin-related protein 6/7/8: 107705267, 107707226, 107721424, 107721921, 107741196, 107746239, 107747392, 107751936; myotubularin-related protein 14: 107710166, 107716897.
1-Phosphatidyl-1D-myo-inositol 5-phosphate <=> 1-Phosphatidyl-D-myo-inositol 4,5-bisphosphate. ATP + 1-Phosphatidyl-1D-myo-inositol 5-phosphate <=> ADP + 1-Phosphatidyl-D-myo-inositol 4,5-bisphosphate (R05803, EC 2.7.1.149). Catalysed by 1-phosphatidylinositol-5-phosphate 4-kinase: 107706993, 107714989, 107718096, 107722628, 107727230, pip4k2cb (107730889), 107741799.
(S)-2-Aminobutanoate <=> 2-Oxobutanoate. (S)-2-Aminobutanoate + 2-Oxoglutarate <=> 2-Oxobutanoate + L-Glutamate (R10991, EC 2.6.1.42). Catalysed by branched-chain amino acid aminotransferase: 107725514, 107729480, bcat1.
(S)-2-Aminobutanoate <=> 2-Oxobutanoate. L-Alanine + 2-Oxobutanoate <=> Pyruvate + (S)-2-Aminobutanoate (R10992, EC 2.6.1.44). Catalysed by alanine-glyoxylate transaminase / (R)-3-amino-2-methylpropionate-pyruvate transaminase: 107719064, 107739667.
(S)-2-Aminobutanoate <=> gamma-L-Glutamyl-L-2-aminobutyrate. ATP + L-Glutamate + (S)-2-Aminobutanoate <=> ADP + Orthophosphate + gamma-L-Glutamyl-L-2-aminobutyrate (R10993, EC 6.3.2.2). Catalysed by glutamate---cysteine ligase catalytic subunit: 107712340, 107751313.
gamma-L-Glutamyl-L-2-aminobutyrate <=> Ophthalmate. ATP + gamma-L-Glutamyl-L-2-aminobutyrate + Glycine <=> ADP + Orthophosphate + Ophthalmate (R10994, EC 6.3.2.3). Catalysed by glutathione synthase: gss.
1-Phosphatidyl-1D-myo-inositol 3,5-bisphosphate <=> 1-Phosphatidyl-1D-myo-inositol 3-phosphate. 1-Phosphatidyl-1D-myo-inositol 3,5-bisphosphate + H2O <=> 1-Phosphatidyl-1D-myo-inositol 3-phosphate + Orthophosphate (R12124, EC 3.1.3.-). Catalysed by phosphatidylinositol 3,5-bisphosphate 5-phosphatase: fig4a (107728106).
Polyprenol <=> Dolichol. Dolichol + NADP+ <=> Polyprenol + NADPH + H+ (R12299, EC 1.3.1.94). Catalysed by 3-oxo-5-alpha-steroid 4-dehydrogenase 3 / polyprenol reductase: srd5a3, 107755245.

This pathway is Metabolic pathways - Sinocyclocheilus rhinocerous.
KEGG pathway srx01100
